Ubiquinone and other terpenoid-quinone biosynthesis in Escherichia coli KTE182
Subsystem of AGORA2 Escherichia coli KTE182, a genome-scale metabolic model of Escherichia coli KTE182, version 2.01. It holds 28 reactions and 18 genes.

- 2-Octaprenyl-3-methyl-6-methoxy-1,4-benzoquinone + NADPH + O2 -> H2O + NADP+ + 2-Octaprenyl-3-methyl-5-hydroxy-6-methoxy-1,4-benzoquinone in the cytosol. oxidoreductase (EC 1.14.13.-), encoded by 1181728.3.633_16.peg.
- S-Adenosyl-L-methionine + 2-Octaprenyl-3-methyl-5-hydroxy-6-methoxy-1,4-benzoquinone <-> S-Adenosyl-L-homocysteine + Ubiquinone-8 in the cytosol. 3-demethylubiquinone-9 3-o-methyltransferase (EC 2.1.1.64), encoded by 1181728.3.2455_11.peg or 1181728.3.2455_11.peg or 1181728.3.5149_11.peg or 1181728.3.5149_11.peg.
- S-Adenosyl-L-homocysteine + Menaquinol 7 + NADP+ -> 2-Demethylmenaquinone 7 + S-Adenosyl-L-methionine + NADPH in the cytosol. S-adenosylmethione,2-demthylmenaquinone methyltransferase (menaquinone 7), no gene assigned.
- 2-Demethylmenaquinone 7 + CO2 + NADH + Diphosphate -> 1,4-Dihydroxy-2-naphthoate + all-trans-Heptaprenyl diphosphate + NAD+ in the cytosol. 1,4-dihydroxy-2-naphthoate polyprenyltransferase (EC 2.5.1.74), no gene assigned.
- 1,4-Dihydroxy-2-naphthoate + all-trans-Octaprenyl diphosphate -> 2-Demethylmenaquinone 8 + CO2 + H+ + Diphosphate in the cytosol. 1,4-dihydroxy-2-naphthoate octaprenyltransferase, encoded by 1181728.3.4502.peg.
- 2-Demethylmenaquinone 8 + S-Adenosyl-L-methionine <-> S-Adenosyl-L-homocysteine + H+ + Menaquinone 8 in the cytosol. S-adenosylmethione:2-demthylmenaquinone methyltransferase (menaquinone 8), encoded by 1181728.3.4355.peg.
- 1,4-Dihydroxy-2-naphthoate + H+ + all-trans-Octaprenyl diphosphate -> 2-Demethylmenaquinol 8 + CO2 + Diphosphate in the cytosol. 1,4-dihydroxy-2-naphthoate octaprenyltransferase (EC 2.5.1.74), no gene assigned.
- 2-Demethylmenaquinol 8 + S-Adenosyl-L-methionine -> S-Adenosyl-L-homocysteine + H+ + Menaquinol 8 in the cytosol. S-adenosylmethione:2-demthylmenaquinole methyltransferase (menaquinone 8) (EC 2.1.1.163), no gene assigned.
- 2-Octaprenyl-3-methyl-5-hydroxy-6-methoxy-1,4-benzoquinol + S-Adenosyl-L-methionine -> S-Adenosyl-L-homocysteine + H+ + Ubiquinol-8 in the cytosol. 3-Dimethylubiquinonol 3-methyltransferase (EC 2.1.1.64), no gene assigned.
- 2-Octaprenyl-6-hydroxyphenol + S-Adenosyl-L-methionine -> 2-Octaprenyl-6-methoxyphenol + S-Adenosyl-L-homocysteine + H+ in the cytosol. 2-octaprenyl-6-hydroxyphenol methylase (EC 2.1.1.222, 2.1.1.64), encoded by 1181728.3.2455_11.peg or 1181728.3.2455_11.peg or 1181728.3.5149_11.peg or 1181728.3.5149_11.peg.
- 2-Octaprenyl-6-methoxyphenol + O2 -> 2-Octaprenyl-6-methoxy-1,4-benzoquinone + H2O in the cytosol. 2-octaprenyl-6-methoxyphenol hydroxylase (EC 1.14.13.-), encoded by 1181728.3.3158.peg.
- 2-Octaprenyl-6-methoxyphenol + 2 ATP + 3 H2O + NAD+ -> 2-Octaprenyl-6-methoxy-1,4-benzoquinol + 2 ADP + 3 H+ + NADH + 2 phosphate in the cytosol. 2-octaprenyl-6-methoxyphenol hydroxylase (anaerobic) (EC 1.14.13.-), no gene assigned.
- 2-Octaprenyl-6-methoxy-1,4-benzoquinol + S-Adenosyl-L-methionine -> 2-Octaprenyl-3-methyl-6-methoxy- 1,4-benzoquinol + S-Adenosyl-L-homocysteine + H+ in the cytosol. 2-Octaprenyl-6-methoxy-benzoquinol methylase (EC 2.1.1.201), no gene assigned.
- 2-Octaprenyl-3-methyl-6-methoxy- 1,4-benzoquinol + 2 ATP + 3 H2O + NAD+ -> 2-Octaprenyl-3-methyl-5-hydroxy-6-methoxy-1,4-benzoquinol + 2 ADP + 3 H+ + NADH + 2 phosphate in the cytosol. 2-Octaprenyl-3-methyl-6-methoxy-1,4-benzoquinol hydroxylase (anaerobic) (EC 1.14.13.-), no gene assigned.
- chorismate -> 4-hydroxybenzoate + Pyruvate in the cytosol. Chorismate pyruvate lyase (EC 4.1.3.40), encoded by 1181728.3.4650_1.peg.
- 4-hydroxybenzoate + all-trans-Octaprenyl diphosphate -> 3-Octaprenyl-4-hydroxybenzoate + Diphosphate in the cytosol. Hydroxybenzoate octaprenyltransferase (EC 2.5.1.39), encoded by 1181728.3.4651_4.peg.
- 3-Octaprenyl-4-hydroxybenzoate + H+ -> 2-Octaprenylphenol + CO2 in the cytosol. Octaprenyl-hydroxybenzoate decarboxylase (EC 4.1.1.-), encoded by 1181728.3.4363_6.peg.
- 2-Octaprenylphenol + H+ + NADPH + O2 -> 2-Octaprenyl-6-hydroxyphenol + H2O + NADP+ in the cytosol. R04987 (EC 1.14.13.-), encoded by 1181728.3.3157.peg.
- 2-Octaprenylphenol + 2 ATP + 3 H2O + NAD+ -> 2-Octaprenyl-6-hydroxyphenol + 2 ADP + 3 H+ + NADH + 2 phosphate in the cytosol. 2-Octaprenylphenol hydroxylase (anaerobic), no gene assigned.
- 2-Oxoglutarate + H+ + Isochorismate <-> 2-Succinyl-6-hydroxy-2,4-cyclohexadiene-1-carboxylate + CO2 + Pyruvate in the cytosol. 2 succinyl 6 hydroxy 2 4 cyclohexadiene 1 carboxylate synthase (EC 4.2.99.20, 2.2.1.9), no gene assigned.
- 2-Succinyl-6-hydroxy-2,4-cyclohexadiene-1-carboxylate -> H2O + o-Succinylbenzoate in the cytosol. O-succinylbenzoate-CoA synthase (EC 4.2.1.-), encoded by 1181728.3.2488.peg.
- ATP + CoA + o-Succinylbenzoate -> AMP + Diphosphate + O-Succinylbenzoyl-CoA in the cytosol. o-succinylbenzoate-CoA ligase (EC 6.2.1.26), encoded by 1181728.3.2487.peg.
- H+ + O-Succinylbenzoyl-CoA -> 1,4-Dihydroxy-2-naphthoyl-CoA + H2O in the cytosol. 1,4-dihydroxy-2-naphthoyl-CoA synthase, encoded by A13A_RS08230.
- 1,4-Dihydroxy-2-naphthoyl-CoA + H2O -> CoA + 1,4-Dihydroxy-2-naphthoate + H+ in the cytosol. 1,4-dihydroxy-2-naphthoyl-CoA hydrolase, encoded by 1181728.3.1694.peg.
- O-Succinylbenzoyl-CoA -> CoA + 1,4-Dihydroxy-2-naphthoate in the cytosol. naphthoate synthase (EC 4.1.3.36), encoded by 1181728.3.2489.peg.
- chorismate <-> Isochorismate in the cytosol. isochorismate synthase (EC 5.4.99.6), encoded by 1181728.3.2492.peg.
- 2-Oxoglutarate + H+ + Isochorismate -> 2-Succinyl-5-enolpyruvyl-6-hydroxy-3-cyclohexene-1-carboxylate + CO2 in the cytosol. 2-succinyl-5-enolpyruvyl-6-hydroxy-3-cyclohexene-1-carboxylic-acid synthase (EC 2.2.1.9), encoded by 1181728.3.2491.peg.
- 2-Succinyl-5-enolpyruvyl-6-hydroxy-3-cyclohexene-1-carboxylate -> 2-Succinyl-6-hydroxy-2,4-cyclohexadiene-1-carboxylate + Pyruvate in the cytosol. 2-succinyl-6-hydroxy-2,4-cyclohexadiene-1-carboxylate synthase (EC 4.2.99.20), encoded by 1181728.3.2490.peg.

Genes: 1181728.3.633_16.peg, 1181728.3.3158.peg, 1181728.3.4355.peg, 1181728.3.4650_1.peg, 1181728.3.4502.peg, A13A_RS08230, 1181728.3.2455_11.peg, 1181728.3.5149_11.peg, 1181728.3.4651_4.peg, 1181728.3.2492.peg, 1181728.3.1694.peg, 1181728.3.3157.peg, 1181728.3.2489.peg, 1181728.3.4363_6.peg, 1181728.3.2491.peg, 1181728.3.2490.peg, 1181728.3.2487.peg, 1181728.3.2488.peg